A KEGG organism pathway
Organism: Prosthecochloris sp. SCSIO W1101 (Prokaryotes > Bacteria > Chlorobiota > Prosthecochloris)
Derived from the reference map by orthology, which does not show that the pathway is active here.

[Reactions]
1D-myo-Inositol 3-phosphate => myo-Inositol. 1D-myo-Inositol 3-phosphate + H2O <=> myo-Inositol + Orthophosphate (R01187, EC 3.1.3.25). Catalysed by myo-inositol-1(or 4)-monophosphatase: OO006_11115.
Inositol 1-phosphate => myo-Inositol. Inositol 1-phosphate + H2O <=> myo-Inositol + Orthophosphate (R01185, EC 3.1.3.25). Catalysed by myo-inositol-1(or 4)-monophosphatase: OO006_11115.
Glycerone phosphate => D-Glyceraldehyde 3-phosphate. D-Glyceraldehyde 3-phosphate <=> Glycerone phosphate (R01015, EC 5.3.1.1). Catalysed by triosephosphate isomerase (TIM): tpiA (OO006_09120).
myo-Inositol 4-phosphate => myo-Inositol. myo-Inositol 4-phosphate + H2O <=> myo-Inositol + Orthophosphate (R01186, EC 3.1.3.25). Catalysed by myo-inositol-1(or 4)-monophosphatase: OO006_11115.
Phytic acid => D-myo-Inositol 1,2,4,5,6-pentakisphosphate. Phytic acid + H2O <=> D-myo-Inositol 1,2,4,5,6-pentakisphosphate + Orthophosphate (R03371, EC 3.1.3.8). Catalysed by 3-phytase: OO006_07465.

This pathway is Inositol phosphate metabolism - Prosthecochloris sp. SCSIO W1101.
KEGG pathway prow00562
Class: Metabolism > Carbohydrate metabolism
